One subsystem of Lactobacillus plantarum strain HFC8 (Tjmoutinho/Lactobacillus), a genome-scale metabolic model of Lactiplantibacillus plantarum: 11 reactions and 7 genes.
The model file names no subsystems; reactions are grouped by the subsystem or pathway that their identifiers have in BiGG, VMH, KEGG or MetaCyc, so a group may be only a fragment of its pathway.

- NADP + 5-Methyltetrahydrofolate <-> NADPH + H+ + 5-10-Methylenetetrahydrofolate in the cytosol. 5-methyltetrahydrofolate:NADP+ oxidoreductase (EC 1.5.1.20), encoded by 1590_._154_._peg_._3009.
- NADP + 5-10-Methylenetetrahydrofolate <-> NADPH + 5-10-Methenyltetrahydrofolate in the cytosol. 5,10-methylenetetrahydrofolate:NADP+ oxidoreductase (EC 1.5.1.5), encoded by 1590_._154_._peg_._141 and 1590_._154_._peg_._141.
- H2O + 5-10-Methenyltetrahydrofolate <-> H+ + 10-Formyltetrahydrofolate in the cytosol. 5,10-Methenyltetrahydrofolate 5-hydrolase(decyclizing) (EC 3.5.4.9), encoded by 1590_._154_._peg_._301 or (1590_._154_._peg_._141 and 1590_._154_._peg_._141).
- ATP + Formate + Tetrahydrofolate <-> ADP + Phosphate + 10-Formyltetrahydrofolate in the cytosol. Formate:tetrahydrofolate ligase (ADP-forming) (EC 6.3.4.3), encoded by 1590_._154_._peg_._301.
- 2 H+ + Tetrahydrofolate + N-Formyl-GAR <-> H2O + 5-10-Methenyltetrahydrofolate + GAR in the cytosol. rxn03005 (EC 2.1.2.2), encoded by 1590_._154_._peg_._1140.
- H2O + 5-10-Methenyltetrahydrofolate <-> H+ + 5-Formyltetrahydrofolate in the cytosol. S-Aminomethyldihydrolipoylprotein:(6S)-tetrahydrofolate aminomethyltransferase (ammonia-forming) (EC 2.1.2.10), encoded by 1590_._154_._peg_._1140.
- L-Glutamate + 5-Formyltetrahydrofolate <-> H+ + Tetrahydrofolate + N-Formyl-L-glutamate in the cytosol. 5-Formyltetrahydrofolate:L-glutamate N-formiminotransferase (EC 2.1.2.5), encoded by 1590_._154_._peg_._157.
- NADP + Tetrahydrofolate <-> NADPH + H+ + Dihydrofolate in the cytosol. 5,6,7,8-Tetrahydrofolate:NADP+ oxidoreductase (EC 1.5.1.3), encoded by 1590_._154_._peg_._385.
- NADP + Dihydrofolate <-> NADPH + H+ + Folate in the cytosol. Dihydrofolate:NADP+ oxidoreductase (EC 1.5.1.3), encoded by 1590_._154_._peg_._385.
- ATP + 5-Formyltetrahydrofolate -> ADP + Phosphate + 5-10-Methenyltetrahydrofolate in the cytosol. 5-Formyltetrahydrofolate cyclo-ligase (ADP-forming) (EC 6.3.3.2), encoded by 1590_._154_._peg_._115.
- NAD + 5-Methyltetrahydrofolate <-> NADH + H+ + 5-10-Methylenetetrahydrofolate in the cytosol. 5-methyltetrahydrofolate:NAD+ oxidoreductase (EC 1.5.1.20), encoded by 1590_._154_._peg_._3009.

Genes: 1590_._154_._peg_._3009, 1590_._154_._peg_._141, 1590_._154_._peg_._157, 1590_._154_._peg_._301, 1590_._154_._peg_._115, 1590_._154_._peg_._1140, 1590_._154_._peg_._385

Subsystem: One carbon pool by folate